EMBL GEMs Megamonas hypermegale DSM 1672: Citric Acid Cycle
Organism: Megamonas hypermegale DSM 1672
10 reactions and 11 genes.
The model file names no subsystems; reactions are grouped by the subsystem or pathway that their identifiers have in BiGG, VMH, KEGG or MetaCyc, so a group may be only a fragment of its pathway.

1. Oxoglutarate dehydrogenase (dihydrolipoamide S-succinyltransferase) (AKGDb), EC 2.3.1.61
   CoA + S Succinyldihydrolipoamide => Succinyl-CoA + Dihydrolipoamide  (cytosol)

2. Succinyl-CoA synthetase (ADP-forming) (SUCOAS), EC 6.2.1.5
   ATP + CoA + Succinate <=> ADP + Phosphate + Succinyl-CoA  (cytosol)
   Genes: sucD [WP_027890165_1] and sucC [WP_027890166_1]

3. Fumarase (FUM), EC 4.2.1.2
   Fumarate + H2O <=> L-Malate  (cytosol)
   Genes: CKV65_RS05270 [WP_027889800_1] and WP_027889801.1

4. Malate dehydrogenase (MDH), EC 1.1.1.37
   L-Malate + NAD+ <=> H+ + NADH + Oxaloacetate  (cytosol)
   Genes: CKV65_RS06775 [WP_027889441_1] or CKV65_RS00230 [WP_027889545_1]

5. Citrate synthase (CS), EC 2.3.3.3
   Acetyl-CoA + H2O + Oxaloacetate => Citrate + CoA + H+  (cytosol)
   Genes: CKV65_RS08805 [WP_027890527_1]

6. Aconitase (ACONT), EC 4.2.1.3
   Citrate <=> Isocitrate  (cytosol)
   Genes: CKV65_RS08800 [WP_027890526_1]

7. Aconitase (half-reaction B, Isocitrate hydro-lyase) (ACONTb), EC 4.2.1.3
   Cis-Aconitate + H2O <=> Isocitrate  (cytosol)
   Genes: CKV65_RS08800 [WP_027890526_1]

8. Aconitase (half-reaction A, Citrate hydro-lyase) (ACONTa), EC 4.2.1.3
   Citrate <=> Cis-Aconitate + H2O  (cytosol)
   Genes: CKV65_RS08800 [WP_027890526_1]

9. Citrate lyase (CITL), EC 4.1.3.6
   Citrate => Acetate + Oxaloacetate  (cytosol)

10. Succinate dehydrogenase (SUCD1), EC 1.3.5.1
   FADH2 + Fumarate => FAD + Succinate  (cytosol)
   Genes: sdhB [WP_027889797_1] and WP_027889798.1 and CKV65_RS05275 [WP_027889799_1]